Pantothenate and CoA biosynthesis in Ligilactobacillus agilis
Subsystem of Lactobacillus agilis strain UMNLA4 (Tjmoutinho/Lactobacillus), a genome-scale metabolic model of Ligilactobacillus agilis. It holds 11 reactions and 6 genes.
The model file names no subsystems; reactions are grouped by the subsystem or pathway that their identifiers have in BiGG, VMH, KEGG or MetaCyc, so a group may be only a fragment of its pathway.

1. ATP:pantothenate 4'-phosphotransferase, EC 2.7.1.33
   ATP + PAN <=> ADP + H+ + 4-phosphopantothenate  (cytosol)
   Genes: 1601_._13_._peg_._1065 or 1601_._13_._peg_._1065

2. (R)-4'-Phosphopantothenate:L-cysteine ligase, EC 6.3.2.5
   CTP + L-Cysteine + 4-phosphopantothenate => PPi + CMP + 2 H+ + (R)-4'-Phosphopantothenoyl-L-cysteine  (cytosol)
   Genes: 1601_._13_._peg_._520

3. ATP:pantothenate 4'-phosphotransferase, EC 2.7.1.33
   ATP + N-Pantothenoylcysteine <=> ADP + H+ + (R)-4'-Phosphopantothenoyl-L-cysteine  (cytosol)
   Genes: 1601_._13_._peg_._1065

4. N-[(R)-4'-Phosphopantothenoyl]-L-cysteine carboxy-lyase, EC 4.1.1.36
   H+ + (R)-4'-Phosphopantothenoyl-L-cysteine => CO2 + Phosphopantetheine  (cytosol)
   Genes: 1601_._13_._peg_._520 and 1601_._13_._peg_._520

5. ATP:pantetheine-4'-phosphate adenylyltransferase, EC 2.7.7.3
   ATP + Phosphopantetheine <=> PPi + Dephospho-CoA  (cytosol)
   Genes: 1601_._13_._peg_._1220

6. ATP:dephospho-CoA 3'-phosphotransferase, EC 2.7.1.24
   ATP + Dephospho-CoA => ADP + CoA + H+  (cytosol)
   Genes: 1601_._13_._peg_._1848

7. ATP:pantothenate 4'-phosphotransferase, EC 2.7.1.33, 2.7.1.34
   ATP + Pantetheine <=> ADP + H+ + Phosphopantetheine  (cytosol)
   Genes: 1601_._13_._peg_._1065

8. (R)-4'-Phosphopantothenate:L-cysteine ligase, EC 6.3.2.5, 6.3.2.51
   ATP + L-Cysteine + 4-phosphopantothenate => PPi + AMP + 2 H+ + (R)-4'-Phosphopantothenoyl-L-cysteine  (cytosol)
   Genes: 1601_._13_._peg_._520

9. (R)-Pantoate:NADP+ 2-oxidoreductase, EC 1.1.1.169
   NADP + Pantoate <=> NADPH + H+ + 2-Dehydropantoate  (cytosol)
   Genes: 1601_._13_._peg_._245 or 1601_._13_._peg_._245

10. 5,10-Methylenetetrahydrofolate:3-methyl-2-oxobutanoate hydroxymethyltransferase, EC 2.1.2.11
   H2O + 3-Methyl-2-oxobutanoate + 5-10-Methylenetetrahydrofolate <=> Tetrahydrofolate + 2-Dehydropantoate  (cytosol)
   Genes: 1601_._13_._peg_._830

11. CoA:apo-[acyl-carrier-protein] pantetheinephosphotransferase, EC 2.7.8.-, 2.7.8.7
   CoA + apo-ACP => Adenosine 3-5-bisphosphate + ACP  (cytosol)

Genes: 1601_._13_._peg_._520, 1601_._13_._peg_._1848, 1601_._13_._peg_._1220, 1601_._13_._peg_._1065, 1601_._13_._peg_._245, 1601_._13_._peg_._830